One subsystem of BV (cumbof/muODE), a genome-scale metabolic model of an organism or community that the file does not name: 7 reactions and 7 genes.

1. chorismate pyruvate-lyase (amino-accepting; anthranilate-forming), EC 4.1.3.27
   NH3 + Chorismate → Pyruvate + H+ + H2O + Anthranilate  (cytosol)
   Genes: CP000139_1_4116
   KEGG R00985; MetaNetX MNXR95844

2. N-(5-Phospho-D-ribosyl)anthranilate:pyrophosphate phosphoribosyl-transferase, EC 2.4.2.18
   PRPP + Anthranilate → H+ + PPi + N-5-phosphoribosyl-anthranilate  (cytosol)
   Genes: CP000139_1_4118
   KEGG R01073; MetaNetX MNXR95842

3. N-(5-Phospho-beta-D-ribosyl)anthranilate ketol-isomerase, EC 5.3.1.24
   N-5-phosphoribosyl-anthranilate ⇌ 1-(2-carboxyphenylamino)-1-deoxyribulose 5-phosphate  (cytosol)
   Genes: CP000139_1_4120
   KEGG R03509; MetaNetX MNXR103156

4. 1-(2-Carboxyphenylamino)-1-deoxy-D-ribulose-5-phosphate carboxy-lyase(cyclizing), EC 4.1.1.48
   H+ + 1-(2-carboxyphenylamino)-1-deoxyribulose 5-phosphate → CO2 + H2O + Indoleglycerol phosphate  (cytosol)
   Genes: CP000139_1_4119
   KEGG R03508; MetaNetX MNXR100814

5. (1S,2R)-1-C-(indol-3-yl)glycerol 3-phosphate D-glyceraldehyde-3-phosphate-lyase, EC 4.2.1.20
   Indoleglycerol phosphate ⇌ indol + Glyceraldehyde3-phosphate  (cytosol)
   Genes: (CP000139_1_2461 or CP000139_1_4115) and CP000139_1_4121
   KEGG R02340; MetaNetX MNXR99889

6. L-serine hydro-lyase (adding indole; L-tryptophan-forming), EC 4.2.1.20
   L-Serine + indol → H2O + L-Tryptophan  (cytosol)
   Genes: (CP000139_1_2461 or CP000139_1_4115) and CP000139_1_4121
   KEGG R00674; MetaNetX MNXR104946

7. Chorismate pyruvate-lyase (amino-accepting), EC 4.1.3.27
   L-Glutamine + Chorismate → Pyruvate + H+ + L-Glutamate + Anthranilate  (cytosol)
   Genes: CP000139_1_4116
   KEGG R00986; MetaNetX MNXR95843

Subsystem: L-tryptophan biosynthesis